One subsystem of AGORA2 Escherichia coli 5 0588, a genome-scale metabolic model of Escherichia coli 5 0588, version 2.01: 7 reactions and 6 genes.

1. carbamate hydro-lyase, EC 4.2.1.104
   Cyanate + Water → Carbamate  (cytosol)
   Genes: EC50588_RS03085 or WP_000616241.1
   MetaNetX MNXR17227

2. carbamate hydro-lyase, EC 4.2.1.104
   Carbamate + 2 proton ⇌ Carbon dioxide + Ammonium  (cytosol)
   Genes: EC50588_RS03085 or WP_000616241.1
   MetaNetX MNXR81877

3. Cyanate C-N-lyase
   Cyanate + proton + Bicarbonate ⇌ Carbamate + Carbon dioxide  (cytosol)
   Genes: EC50588_RS03085 or WP_000616241.1

4. NADH:hydroxylamine oxidoreductase
   Water + Nicotinamide adenine dinucleotide + Ammonium ⇌ 2 proton + Hydroxylamine + Nicotinamide adenine dinucleotide - reduced  (cytosol)
   Genes: WP_000458817.1 or EC50588_RS20770

5. nitric oxide dioxygenase, EC 1.14.12.17
   Nicotinamide adenine dinucleotide - reduced + 2 Nitric oxide + 2 O2 → proton + Nicotinamide adenine dinucleotide + 2 Nitrate  (cytosol)
   Genes: 869671.4.2012_88.peg
   MetaNetX MNXR3849

6. nitric oxide dioxygenase, EC 1.14.12.17
   Nicotinamide adenine dinucleotide phosphate - reduced + 2 Nitric oxide + 2 O2 → proton + Nicotinamide adenine dinucleotide phosphate + 2 Nitrate  (cytosol)
   Genes: 869671.4.2012_88.peg
   MetaNetX MNXR3850

7. Ureidoglycolate hydrolase, EC 3.5.3.19
   Water + 2 proton + (-)-Ureidoglycolate → Carbon dioxide + glyoxylate + 2 Ammonium  (cytosol)
   Genes: EC50588_RS02315
   MetaNetX MNXR84388

Genes: EC50588_RS03085, WP_000616241.1, WP_000458817.1, EC50588_RS20770, 869671.4.2012_88.peg, EC50588_RS02315

Subsystem: Nitrogen metabolism